Cardiolipin Biosynthesis CL(i-13:0/i-12:0/a-21:0/i-18:0)[rac] (SMP0376722)

Organism: Homo sapiens
Category: Metabolite Pathway / Metabolic

Summary:
Cardiolipin (CL) is an important component of the inner mitochondrial membrane where it constitutes about 20% of the total lipid composition. It is essential for the optimal function of numerous enzymes that are involved in mitochondrial energy metabolism (Wikipedia). Cardiolipin biosynthesis occurs mainly in the mitochondria, but there also exists an alternative synthesis route for CDP-diacylglycerol that takes place in the endoplasmic reticulum. This second route may supplement this pathway. All membrane-localized enzymes are coloured dark green in the image. First, dihydroxyacetone phosphate (or glycerone phosphate) from glycolysis is used by the cytosolic enzyme glycerol-3-phosphate dehydrogenase [NAD(+)] to synthesize sn-glycerol 3-phosphate. Second, the mitochondrial outer membrane enzyme glycerol-3-phosphate acyltransferase esterifies an acyl-group to the sn-1 position of sn-glycerol 3-phosphate to form 1-acyl-sn-glycerol 3-phosphate (lysophosphatidic acid or LPA). Third, the enzyme 1-acyl-sn-glycerol-3-phosphate acyltransferase converts LPA into phosphatidic acid (PA or 1,2-diacyl-sn-glycerol 3-phosphate) by esterifying an acyl-group to the sn-2 position of the glycerol backbone. PA is then transferred to the inner mitochondrial membrane to continue cardiolipin synthesis. Fourth, magnesium-dependent phosphatidate cytidylyltransferase catalyzes the conversion of PA into CDP-diacylglycerol. Fifth, CDP-diacylglycerol--glycerol-3-phosphate 3-phosphatidyltransferase synthesizes phosphatidylglycerophosphate (PGP). Sixth, phosphatidylglycerophosphatase and protein-tyrosine phosphatase dephosphorylates PGP to form phosphatidylglycerol (PG). Last, cardiolipin synthase catalyzes the synthesis of cardiolipin by transferring a phosphatidyl group from a second CDP-diacylglycerol to PG. It requires a divalent metal cation cofactor.

References:
PMID 16678169, PMID 21173190, PMID 22409430, PMID 18238778, PMID 24549054, PMID 7772607, PMID 14702039, PMID 17974005